682147.3 (emmamglass/bacterialvaginosis_interactions): Selenocompound metabolism
Organism: Gardnerella vaginalis AMD
4 reactions and 11 genes.
The model file names no subsystems; reactions are grouped by the subsystem or pathway that their identifiers have in BiGG, VMH, KEGG or MetaCyc, so a group may be only a fragment of its pathway.
Gene identifiers with a prefix, such as abq:ABAZ39_06030, appear to be sequence matches in KEGG and can belong to other species.

reaction | equation | compartment | EC | gene rule | PMID
rxn23129_c: ATP:selenate adenylyltransferase | Selenate + ATP <-> PPi + Adenylylselenate | cytosol | 2.7.7.4 | abq:ABAZ39_06030 or gak:X907_0578 or rpe:RPE_1761 or azt:TSH58p_03810 or pmob:HG718_01310 | -
rxn32752_c: Hydrogen selenide:NADP+ oxidoreductase | Selenite + 3 NADPH + 4 H+ <-> Selenide + 3 H2O + 3 NADP | cytosol | 1.8.1.-, 1.8.1.9 | mac:MA_1368 or ffa:FFWV33_10370 or tpr:Tpau_2496 or gva:HMPREF0424_0054 | -
rxn16213_c: methaneselenol:NADP+ oxidoreductase | Methylselenic acid + 2 NADPH + 3 H+ <-> Methaneselenol + 2 H2O + 2 NADP | cytosol | 1.8.1.9 | mac:MA_1368 or ffa:FFWV33_10370 or tpr:Tpau_2496 or gva:HMPREF0424_0054 | -
rxn16206_c: 5-methyltetrahydropteroyltri-L-glutamate:L-selenohomocysteine Se-methyltransferase | 5-Methyltetrahydropteroyltri-L-glutamate + Selenohomocysteine <-> Tetrahydropteroyltri-L-glutamate + Selenomethionine | cytosol | 2.1.1.13, 2.1.1.14 | daa:AKL17_2636 or gva:HMPREF0424_0934 | -

Genes: abq:ABAZ39_06030, gak:X907_0578, rpe:RPE_1761, azt:TSH58p_03810, pmob:HG718_01310, mac:MA_1368, ffa:FFWV33_10370, tpr:Tpau_2496, gva:HMPREF0424_0054, daa:AKL17_2636, gva:HMPREF0424_0934